Redox Metabolism in an organism or community that the file does not name
Subsystem of SRR9220699.asm1 (Gibbons-Lab/2021_microbiome_course_data), a genome-scale metabolic model of an organism or community that the file does not name. It holds 3 reactions and 5 genes.
The model file names no subsystems; reactions are grouped by the subsystem or pathway that their identifiers have in BiGG, VMH, KEGG or MetaCyc, so a group may be only a fragment of its pathway.

- Formaldehyde + H2O + Nicotinamide adenine dinucleotide => Formate + 2 H+ + Nicotinamide adenine dinucleotide - reduced in the cytosol. Aldehyde dehydrogenase  formaldehyde  NAD (EC 1.2.1.46), encoded by k141_112_4 or k141_14_27 or k141_50_72. Rhea 16425, 16426; KEGG R00604; MetaNetX MNXR95732.
- Carboxymycobactin T (R=8 carbon, final carbon is carboxyl group) [cytosol] + Iron (Fe3+) [extracellular space] => Iron(III) chelated carboxymycobactin T (R=8 carbon, final carbon is carboxyl group) [cytosol]. CMCBTFL, encoded by k141_58_134 and k141_65_28. MetaNetX MNXR96798.
- Iron(III) chelated carboxymycobactin T (R=8 carbon, final carbon is carboxyl group) => Carboxymycobactin T (R=8 carbon, final carbon is carboxyl group) + Iron (Fe3+) + H+ in the cytosol. CMCBTFU, encoded by k141_58_134 and k141_65_28. MetaNetX MNXR96799.

Genes: k141_112_4, k141_14_27, k141_50_72, k141_58_134, k141_65_28